One subsystem of AGORA2 Enterococcus faecium UAA945, a genome-scale metabolic model of Enterococcus faecium UAA945, version 2.01: 4 reactions and 2 genes.

reaction | equation | compartment | EC | gene rule | PMID
Chloramphenicol Microbiota nitroreduction | Chloramphenicol + H+ + NADPH ⇌ H2O + NADP+ + Nitrosochloramphenicol | cytosol | - | 1157488.3.823.peg | -
Clonazepam Microbiota nitroreduction | Clonazepam + 3 H+ + 3 NADPH ⇌ 7-Aminoclonazepam + 2 H2O + 3 NADP+ | cytosol | - | 1157488.3.823.peg | -
Cytidine Deaminase (Gemcitabine) | Gemcitabine + H2O + H+ → 2,2-Difluorodeoxyuridine + Ammonium | cytosol | - | 1157488.3.61.peg | -
Nitrazepam Microbiota nitroreduction | 3 H+ + 3 NADPH + Nitrazepam, Benzalin, Neozepam ⇌ 7-Amino Nitrozepam + 2 H2O + 3 NADP+ | cytosol | - | 1157488.3.823.peg | -

Genes: 1157488.3.823.peg, 1157488.3.61.peg

Subsystem: Drug metabolism